Lactobacillus rhamnosus strain 979_LRHA (Tjmoutinho/Lactobacillus): Naphthalene degradation
Organism: Lacticaseibacillus rhamnosus
7 reactions and 5 genes.
The model file names no subsystems; reactions are grouped by the subsystem or pathway that their identifiers have in BiGG, VMH, KEGG or MetaCyc, so a group may be only a fragment of its pathway.

- H2O + NAD + 3-Methylsalicylaldehyde <-> NADH + 2 H+ + 3-Methylsalicylate in the cytosol. rxn04723 (EC 1.2.1.-), encoded by 47715__SBML_DOTsSBML_DOT__peg_._1910.
- NAD + (2-Naphthyl)methanol <-> NADH + H+ + 2-Naphthaldehyde in the cytosol. (2-naphthyl)methanol:NAD+ oxidoreductase (EC 1.1.1.1), encoded by 47715__SBML_DOTsSBML_DOT__peg_._106 or 47715__SBML_DOTsSBML_DOT__peg_._1141 or 47715__SBML_DOTsSBML_DOT__peg_._2984 or 47715__SBML_DOTsSBML_DOT__peg_._5.
- H2O + NAD + 2-Naphthaldehyde <-> NADH + 2 H+ + 2-Naphthoic acid in the cytosol. rxn04737 (EC 1.2.1.-), encoded by 47715__SBML_DOTsSBML_DOT__peg_._1910.
- H2O + NAD + Salicylaldehyde <-> NADH + 2 H+ + SALC in the cytosol. salicylaldehyde:NAD+ oxidoreductase (EC 1.2.1.-, 1.2.1.65), encoded by 47715__SBML_DOTsSBML_DOT__peg_._1910.
- NAD + 1-Naphthalenemethanol <-> NADH + H+ + 1-Naphthaldehyde in the cytosol. 1-hydroxymethylnaphthalene:NAD+ oxidoreductase (EC 1.1.1.1), encoded by 47715__SBML_DOTsSBML_DOT__peg_._106 or 47715__SBML_DOTsSBML_DOT__peg_._1141 or 47715__SBML_DOTsSBML_DOT__peg_._2984 or 47715__SBML_DOTsSBML_DOT__peg_._5.
- H2O + NAD + 1-Naphthaldehyde <-> NADH + 2 H+ + 1-Naphthoic acid in the cytosol. rxn04727 (EC 1.2.1.-), encoded by 47715__SBML_DOTsSBML_DOT__peg_._1910.
- H2O + NAD + 4-Hydroxymethylsalicylaldehyde <-> NADH + 2 H+ + 4-Hydroxymethylsalicylate in the cytosol. rxn04744 (EC 1.2.1.-), encoded by 47715__SBML_DOTsSBML_DOT__peg_._1910.